One subsystem of bin_19 (msysbio/microbetag), a genome-scale metabolic model of an organism or community that the file does not name: 31 reactions and 15 genes.
The model file names no subsystems; reactions are grouped by the subsystem or pathway that their identifiers have in BiGG, VMH, KEGG or MetaCyc, so a group may be only a fragment of its pathway.

reaction | equation | compartment | EC | gene rule | PMID
D-alanine-D-alanine dipeptidase | D-Alanyl-D-alanine + H2O → 2 D-Alanine | cytosol | 3.4.13.22 | c_000000000003_394084_394758__ | -
Murein D,D-endopeptidase (murein5px4p) (periplasm) | H2O + Two disacharide linked murein units, pentapeptide crosslinked tetrapeptide (A2pm->D-ala) (middle of chain) → Two linked disacharide pentapeptide and tetrapeptide murein units (uncrosslinked, middle of chain) | periplasm | - | c_000000000003_890917_892410__ or c_000000000014_380509_381747__ | -
Murein D,D-endopeptidase (murein4px4px4p) (periplasm) | H2O + Three disacharide linked murein units (tetrapeptide crosslinked tetrapeptide (A2pm->D-ala) & tetrapeptide corsslinked tetrapeptide (A2pm->D-ala)) (middle of chain) → Three disacharide linked murein units (tetrapeptide crosslinked tetrapeptide (A2pm->D-ala), one uncrosslinked tetrapaptide) (middle of chain) | periplasm | - | c_000000000003_890917_892410__ or c_000000000014_380509_381747__ | -
Murein lytic transglycosylase (murein4px4p4p) (periplasm) | Three disacharide linked murein units (tetrapeptide crosslinked tetrapeptide (A2pm->D-ala), one uncrosslinked tetrapaptide) (middle of chain) → N-Acetyl-D-glucosamine(anhydrous)N-Acetylmuramyl-tetrapeptide + Two disacharide linked murein units, tetrapeptide corsslinked tetrapeptide (A2pm->D-ala) (middle of chain) | periplasm | - | c_000000000255_95400_96596__ | -
N-Acetyl-D-glucosamine(anhydrous)N-Acetylmuramyl-tetrapeptide amidase (periplasm) | N-Acetyl-D-glucosamine(anhydrous)N-Acetylmuramyl-tetrapeptide + H2O → L-alanine-D-glutamate-meso-2,6-diaminoheptanedioate-D-alanine + N-Acetyl-D-glucosamine(anhydrous)N-Acetylmuramic acid | periplasm | - | - | -
Tetrapeptide (LalaDgluMdapDala) transport via ABC system (periplasm) | L-alanine-D-glutamate-meso-2,6-diaminoheptanedioate-D-alanine [periplasm] + ATP [cytosol] + H2O [cytosol] → L-alanine-D-glutamate-meso-2,6-diaminoheptanedioate-D-alanine [cytosol] + ADP [cytosol] + H+ [cytosol] + Phosphate [cytosol] | several | - | c_000000000005_625424_626476__ or (c_000000000005_625424_626476__ and c_000000000008_563801_565414__) or (c_000000000005_625424_626476__ and c_000000000321_122795_123844__) or (c_000000000005_625424_626476__ and c_000000000008_563801_565414__ and c_000000000321_122795_123844__) | -
Tetrapeptide L,D-carboxypeptidase | L-alanine-D-glutamate-meso-2,6-diaminoheptanedioate-D-alanine + H2O → L-alanine-D-glutamate-meso-2,6-diaminoheptanedioate + D-Alanine | cytosol | - | c_000000000255_205387_206331__ | -
L-alanyl-gamma-D-glutamyl-meso-diaminopimelate hydrolase | L-alanine-D-glutamate-meso-2,6-diaminoheptanedioate + H2O → Meso-2,6-Diaminoheptanedioate + L-alanine-D-glutamate | cytosol | - | - | -
L-alanyl-gamma-glutamate epimerase | L-alanine-D-glutamate ⇌ L-alanine-L-glutamate | cytosol | 5.1.1.20 | c_000000000045_65947_66966__ | -
L-alanyl-gamma-L-glutamate peptidase | L-alanine-L-glutamate + H2O → L-Alanine + L-Glutamate | cytosol | 3.4.13.18 | c_000000000321_143461_144957__ | -
UDP-N-acetylmuramate:L-alanyl-gamma-D-glutamyl-meso-diaminopimelate ligase | L-alanine-D-glutamate-meso-2,6-diaminoheptanedioate + ATP + UDP-N-acetylmuramate → ADP + H+ + Phosphate + UDP-N-acetylmuramoyl-L-alanyl-D-gamma-glutamyl-meso-2,6-diaminopimelate | cytosol | - | - | -
UDP-N-acetylmuramate:L-alanyl-gamma-D-glutamyl-meso-diaminopimelate-D-alanine ligase | L-alanine-D-glutamate-meso-2,6-diaminoheptanedioate-D-alanine + ATP + UDP-N-acetylmuramate → ADP + H+ + Phosphate + UDP-N-acetylmuramoyl-L-alanyl-D-gamma-glutamyl-meso-2,6-diaminopimelate-D-alanine | cytosol | - | - | -
UDP-N-acetylmuramoyl-L-alanyl-D-gamma-glutamyl-meso-2,6-diaminopimelate-D-alanine L,D-carboxypeptidase | H2O + UDP-N-acetylmuramoyl-L-alanyl-D-gamma-glutamyl-meso-2,6-diaminopimelate-D-alanine → D-Alanine + UDP-N-acetylmuramoyl-L-alanyl-D-gamma-glutamyl-meso-2,6-diaminopimelate | cytosol | - | c_000000000255_205387_206331__ | -
GlcNAc-anhMurNAc tetrapeptide transport in via proton symport (periplasm) | N-Acetyl-D-glucosamine(anhydrous)N-Acetylmuramyl-tetrapeptide [periplasm] + H+ [periplasm] → N-Acetyl-D-glucosamine(anhydrous)N-Acetylmuramyl-tetrapeptide [cytosol] + H+ [cytosol] | several | - | - | -
N-Acetyl-D-glucosamine(anhydrous)N-Acetylmuramyl-tetrapeptide L,D-carboxypeptidase | N-Acetyl-D-glucosamine(anhydrous)N-Acetylmuramyl-tetrapeptide + H2O → D-Alanine + N-Acetyl-D-glucosamine(anhydrous)N-Acetylmuramyl-tripeptide | cytosol | - | c_000000000255_205387_206331__ | -
N-Acetyl-D-glucosamine(anhydrous)N-Acetylmuramyl-tripeptide amidase | N-Acetyl-D-glucosamine(anhydrous)N-Acetylmuramyl-tripeptide + H2O → L-alanine-D-glutamate-meso-2,6-diaminoheptanedioate + N-Acetyl-D-glucosamine(anhydrous)N-Acetylmuramic acid | cytosol | - | - | -
N-Acetyl-D-glucosamine(anhydrous)N-Acetylmuramyl beta -1,4-N-acetylglucosaminidase | N-Acetyl-D-glucosamine(anhydrous)N-Acetylmuramic acid + H2O → N-Acetyl-D-glucosamine + 1,6-anhydrous-N-Acetylmuramate | cytosol | - | c_000000000003_489101_491209__ | -
N-acetylglucosamine kinase | N-Acetyl-D-glucosamine + ATP → N-Acetyl-D-glucosamine 6-phosphate + ADP + H+ | cytosol | 2.7.1.59 | - | -
1,6-anhydrous-N-Acetylmuramate kinase | 1,6-anhydrous-N-Acetylmuramate + ATP + H2O → N-acetylmuramate 6-phosphate + ADP + H+ | cytosol | - | c_000000000008_568143_569360__ | -
N-Acetyl-D-glucosamine(anhydrous)N-Acetylmuramyl-tripeptide beta -1,4-N-acetylglucosaminidase | N-Acetyl-D-glucosamine(anhydrous)N-Acetylmuramyl-tripeptide + H2O → N-Acetyl-D-glucosamine + 1,6-anhydrous-N-Acetylmuramyl-tripeptide | cytosol | - | c_000000000003_489101_491209__ | -
Anhydrous-N-Acetylmuramyl-tripeptide amidase | 1,6-anhydrous-N-Acetylmuramyl-tripeptide + H2O → L-alanine-D-glutamate-meso-2,6-diaminoheptanedioate + 1,6-anhydrous-N-Acetylmuramate | cytosol | - | - | -
N-Acetyl-D-glucosamine(anhydrous)N-Acetylmuramyl-tetrapeptide beta -1,4-N-acetylglucosaminidase | N-Acetyl-D-glucosamine(anhydrous)N-Acetylmuramyl-tetrapeptide + H2O → N-Acetyl-D-glucosamine + 1,6-anhydrous-N-Acetylmuramyl-tetrapeptide | cytosol | - | c_000000000003_489101_491209__ | -
Anhydrous-N-Acetylmuramyl-tetrapeptide L,D-carboxypeptidase | 1,6-anhydrous-N-Acetylmuramyl-tetrapeptide + H2O → D-Alanine + 1,6-anhydrous-N-Acetylmuramyl-tripeptide | cytosol | - | c_000000000255_205387_206331__ | -
Murein D,D-endopeptidase (murein4px4p) (periplasm) | H2O + Two disacharide linked murein units, tetrapeptide corsslinked tetrapeptide (A2pm->D-ala) (middle of chain) → Two linked disacharide tetrapeptide murein units (uncrosslinked, middle of chain) | periplasm | - | c_000000000003_890917_892410__ or c_000000000014_380509_381747__ | -
Murein lytic transglycosylase (murein4p4p) (periplasm) | Two linked disacharide tetrapeptide murein units (uncrosslinked, middle of chain) → 2 N-Acetyl-D-glucosamine(anhydrous)N-Acetylmuramyl-tetrapeptide | periplasm | - | c_000000000255_95400_96596__ | -
Murein L,D-endopeptidase (murein5px3p) (periplasm) | H2O + Two disacharide linked murein units, pentapeptide corsslinked tripeptide (A2pm->A2pm) (middle of chain) → Two linked disacharide pentapeptide and tripeptide murein units (uncrosslinked, middle of chain) | periplasm | - | c_000000000005_101432_102622__ or c_000000000005_568296_569573__ or c_000000000008_22627_23439__ | -
Murein lytic transglycosylase (murein4p3p) (periplasm) | Two linked disacharide tetrapeptide and tripeptide murein units (uncrosslinked, middle of chain) → N-Acetyl-D-glucosamine(anhydrous)N-Acetylmuramyl-tripeptide + N-Acetyl-D-glucosamine(anhydrous)N-Acetylmuramyl-tetrapeptide | periplasm | - | c_000000000255_95400_96596__ | -
N-Acetyl-D-glucosamine(anhydrous)N-Acetylmuramyl-tripeptide amidase (periplasm) | N-Acetyl-D-glucosamine(anhydrous)N-Acetylmuramyl-tripeptide + H2O → L-alanine-D-glutamate-meso-2,6-diaminoheptanedioate + N-Acetyl-D-glucosamine(anhydrous)N-Acetylmuramic acid | periplasm | - | - | -
Tripeptide (LalaDgluMdap) transport via ABC system (periplasm) | L-alanine-D-glutamate-meso-2,6-diaminoheptanedioate [periplasm] + ATP [cytosol] + H2O [cytosol] → L-alanine-D-glutamate-meso-2,6-diaminoheptanedioate [cytosol] + ADP [cytosol] + H+ [cytosol] + Phosphate [cytosol] | several | - | c_000000000005_625424_626476__ or (c_000000000005_625424_626476__ and c_000000000008_563801_565414__) or (c_000000000005_625424_626476__ and c_000000000321_122795_123844__) | -
GlcNAc-anhMurNAc tripeptide transport in via proton symport (periplasm) | N-Acetyl-D-glucosamine(anhydrous)N-Acetylmuramyl-tripeptide [periplasm] + H+ [periplasm] → N-Acetyl-D-glucosamine(anhydrous)N-Acetylmuramyl-tripeptide [cytosol] + H+ [cytosol] | several | - | - | -
Murein lytic transglycosylase (murein3p3p) (periplasm) | Two linked disacharide tripeptide murein units (uncrosslinked, middle of chain) → 2 N-Acetyl-D-glucosamine(anhydrous)N-Acetylmuramyl-tripeptide | periplasm | - | c_000000000255_95400_96596__ | -

Subsystem: Murein Recycling